One subsystem of bc1016 (lanl/metconsin), a genome-scale metabolic model of an organism or community that the file does not name: 4 reactions and 2 genes.
The model file names no subsystems; reactions are grouped by the subsystem or pathway that their identifiers have in BiGG, VMH, KEGG or MetaCyc, so a group may be only a fragment of its pathway.

reaction | equation | compartment | EC | gene rule | PMID
N-acetylmuramate 6-phosphate hydro-lyase (N-acetyl-D-glucosamine 6-phosphate forming) | H2O + MurNAc 6-phosphate ⇌ H+ + D-Lactate + N-Acetyl-D-glucosamine 6-phosphate | cytosol | 4.2.1.126 | FGEMFOOK_04962 and FGEMFOOK_04830 | -
Phosphoenolpyruvate:UDP-N-acetyl-D-glucosamine 1-carboxyvinyl-transferase | Phosphoenolpyruvate + UDP-N-acetylglucosamine → UDP-N-acetylglucosamine enolpyruvate + Phosphate | cytosol | 2.5.1.7 | - | -
UDP-N-acetylmuramate:NADP+ oxidoreductase | NADPH + UDP-N-acetylglucosamine enolpyruvate + H+ → NADP + UDP-MurNAc | cytosol | 1.1.1.158, 1.3.1.98 | - | -
chitobiose N-acetylglucosaminohydrolase | Chitobiose + H2O → 2 N-Acetyl-D-glucosamine | cytosol | 3.2.1.52 | - | -

Subsystem: Amino sugar and nucleotide sugar metabolism